Path2Models BMID000000142405: Ubiquinone and other terpenoid-quinone biosynthesis
Organism: Anabaena cylindrica (strain ATCC 27899 / PCC 7122)
26 reactions and 21 genes.
The model assigns no subsystems; reactions are grouped by the KEGG pathway of their KEGG reaction, so a group may be only a fragment of its pathway. Arrows are two-way because the pipeline did not curate directions.

reaction | equation | compartment | EC | gene rule | PMID
MNXR32993_i: 4-(2-carboxyphenyl)-4-oxobutanoyl-CoA dehydratase (cyclizing) | H2O + 1,4-dihydroxy-2-naphthoyl-CoA(4-) <=> H(+) + 4-(2'-carboxyphenyl)-4-oxobutyryl-CoA | intracellular | 4.1.3.36 | Anacy_1545 | -
MNXR33936_i: O-Succinylbenzoate:CoA ligase (AMP-forming) | diphosphate(3-) + AMP + 4-(2'-carboxyphenyl)-4-oxobutyryl-CoA <=> CoA + 2-succinatobenzoate + ATP | intracellular | 6.2.1.26 | Anacy_4419 | -
MNXR4945_i: (1R,6R)-6-hydroxy-2-succinylcyclohexa-2,4-diene-1-carboxylate hydrolyase (2-succinylbenzoate-forming) | 2-succinatobenzoate + H2O <=> (1R,6R)-2-(3-carboxylatopropanoyl)-6-hydroxycyclohexa-2,4-diene-1-carboxylate | intracellular | 4.2.1.113 | Anacy_4418 | -
MNXR57288_i: 2-succinyl-6-hydroxy-2,4-cyclohexadiene-1-carboxylate synthase | (1R,6R)-2-(3-carboxylatopropanoyl)-6-hydroxycyclohexa-2,4-diene-1-carboxylate + pyruvate <=> 2-succinyl-5-enolpyruvyl-6-hydroxy-3-cyclohexene-1-carboxylate | intracellular | 4.2.99.20 | Anacy_0915 | -
MNXR57284_i: 2-succinyl-5-enolpyruvyl-6-hydroxy-3-cyclohexene-1-carboxylate synthase | H(+) + 2-oxoglutarate + isochorismate(2-) <=> CO(2) + 2-succinyl-5-enolpyruvyl-6-hydroxy-3-cyclohexene-1-carboxylate | intracellular | 2.2.1.9 | Anacy_3526 | -
MNXR59754_i: 4-hydroxy-3-polyprenylbenzoate carboxy-lyase | H(+) + 4-Hydroxy-3-polyprenylbenzoate <=> CO(2) + 2-Polyprenylphenol | intracellular | 4.1.1.- | Anacy_2946 or Anacy_5382 | -
MNXR3978_i: 3-octaprenyl-4-hydroxybenzoate carboxy-lyase | H(+) + 4-hydroxy-3-octaprenylbenzoate <=> CO(2) + 2-octaprenylphenol | intracellular | 4.1.1.- | Anacy_2946 or Anacy_5382 | -
MNXR120_i: 4-Hydroxyphenylpyruvate:oxygen oxidoreductase (hydroxylating,decarboxylating) | CO(2) + homogentisate <=> 3-(4-hydroxyphenyl)pyruvate + dioxygen | intracellular | 1.13.11.27 | Anacy_1709 | -
MNXR32524_i: L-tyrosine:2-oxoglutarate aminotransferase | 2-oxoglutarate + L-tyrosine zwitterion <=> 3-(4-hydroxyphenyl)pyruvate + L-glutamate | intracellular | 2.6.1.1, 2.6.1.5, 2.6.1.57, 2.6.1.9 | Anacy_2354 or Anacy_5527 | -
MNXR18374_i: R08773 | H2O + 2-Polyprenyl-6-methoxy-1,4-benzoquinone <=> dioxygen + 2-Polyprenyl-6-methoxyphenol | intracellular | 1.14.13.- | Anacy_2287 | -
MNXR36135_i: R04989 | 2-methoxy-6-(all-trans-octaprenyl)phenol + dioxygen + NADPH <=> 6-methoxy-2-octaprenyl-1,4-benzoquinone + H2O + NADP(+) | intracellular | 1.14.13.- | Anacy_2287 | -
MNXR56039_i: methyltransferase | H(+) + S-adenosyl-L-homocysteine + 2-Octaprenyl-3-methyl-6-methoxy-1,4-benzoquinone <=> S-adenosyl-L-methionine + 6-methoxy-2-octaprenyl-1,4-benzoquinone | intracellular | 2.1.1.163, 2.1.1.201 | Anacy_4699 or Anacy_5065 | -
MNXR60302_i: R06859 | H(+) + Phylloquinone + S-adenosyl-L-homocysteine <=> S-adenosyl-L-methionine + demethylphylloquinone | intracellular | 2.1.1.163 | Anacy_4699 or Anacy_5065 | -
MNXR60301_i: R06858 | 1,4-dihydroxy-2-naphthoate + Phytyl diphosphate <=> diphosphate(3-) + CO(2) + demethylphylloquinone | intracellular | 2.5.1.- | Anacy_4417 | -
MNXR59899_i: all-trans-polyprenyl diphosphate:1,4-dihydroxy-2-naphthoate polyprenyltransferase | 1,4-dihydroxy-2-naphthoate + all-trans-Octaprenyl diphosphate <=> diphosphate(3-) + CO(2) + 2-Demethylmenaquinone | intracellular | 2.5.1.74 | Anacy_4417 | -
MNXR59755_i: S-adenosyl-L-methione:demethylmenaquinone methyltransferase | H(+) + S-adenosyl-L-homocysteine + Menaquinone <=> S-adenosyl-L-methionine + 2-Demethylmenaquinone | intracellular | 2.1.1.163 | Anacy_4699 or Anacy_5065 | -
MNXR10355_i: S-adenosyl-L-methionine:delta-tocopherol 5-O-methyltransferase | H(+) + S-adenosyl-L-homocysteine + beta-tocopherol <=> S-adenosyl-L-methionine + delta-tocopherol | intracellular | 2.1.1.95 | Anacy_5288 | -
MNXR17347_i: R07503 | delta-tocopherol <=> 2-methyl-6-phytyl-1,4-benzoquinol | intracellular | - | Anacy_5164 | -
MNXR60424_i: phytyl-diphosphate:homogentisate phytyltransferase (decarboxylating) | H(+) + homogentisate + Phytyl diphosphate <=> H(+) + diphosphate(3-) + CO(2) + 2-methyl-6-phytyl-1,4-benzoquinol | intracellular | 2.5.1.- | Anacy_5289 | -
MNXR59756_i: Polyisopentenylpyrolinate:4-hydroxybenzoate nonaprenyltransferase | H(+) + diphosphate(3-) + 4-Hydroxy-3-polyprenylbenzoate <=> 4-hydroxybenzoate + all-trans-Polyprenyl diphosphate | intracellular | 2.5.1.-, 2.5.1.39 | Anacy_3705 | -
MNXR55621_i: all-trans-octaprenyl-diphosphate:4-hydroxybenzoate 3-octaprenyltransferase | 4-hydroxybenzoate + all-trans-Octaprenyl diphosphate <=> diphosphate(3-) + 4-hydroxy-3-octaprenylbenzoate | intracellular | 2.5.1.-, 2.5.1.39 | Anacy_3705 | -
MNXR6233_i: S-adenosyl-L-methionine:gamma-tocopherol 5-O-methyltransferase | H(+) + S-adenosyl-L-homocysteine + (+)-alpha-tocopherol <=> S-adenosyl-L-methionine + gamma-tocopherol | intracellular | 2.1.1.95 | Anacy_5288 | -
MNXR60917_i: R08774 | S-adenosyl-L-homocysteine + 2-Polyprenyl-3-methyl-6-methoxy-1,4-benzoquinone <=> S-adenosyl-L-methionine + 2-Polyprenyl-6-methoxy-1,4-benzoquinone | intracellular | 2.1.1.201 | Anacy_4699 or Anacy_5065 | -
MNXR6222_i: R07502 | gamma-tocopherol <=> 2,3-dimethyl-6-phytyl-1,4-benzoquinol | intracellular | - | Anacy_5164 | -
MNXR3070_i: chorismate hydroxymutase | chorismate(2-) <=> isochorismate(2-) | intracellular | 5.4.4.2, 5.4.99.6 | Anacy_4416 or Anacy_5465 | -
MNXR9109_i: 1,4-dihydroxy-2-naphthoyl-CoA hydrolase | H2O + 1,4-dihydroxy-2-naphthoyl-CoA(4-) <=> H(+) + CoA + 1,4-dihydroxy-2-naphthoate | intracellular | 3.1.2.28 | Anacy_4420 | -